Pathway: Amino sugar and nucleotide sugar metabolism - Mucilaginibacter sp. KACC 22773
KEGG pathway muk00520
Organism: Mucilaginibacter sp. KACC 22773 (Prokaryotes > Bacteria > Bacteroidota > Mucilaginibacter)
Projected from a reference pathway through KEGG orthologs, so not all of it need apply to this organism.
Only part of this genome's gene assignments is listed here.
Class: Metabolism > Glycan biosynthesis and metabolism

## Reactions
  D-Fructose 6-phosphate => D-Glucosamine 6-phosphate. L-Glutamine + D-Fructose 6-phosphate <=> L-Glutamate + D-Glucosamine 6-phosphate (R00768, EC 2.6.1.16). Catalysed by glutamine---fructose-6-phosphate transaminase (isomerizing): glmS (PQ469_17510).
  UDP-N-acetyl-alpha-D-glucosamine => UDP-N-acetyl-3-(1-carboxyvinyl)-D-glucosamine. Phosphoenolpyruvate + UDP-N-acetyl-alpha-D-glucosamine <=> UDP-N-acetyl-3-(1-carboxyvinyl)-D-glucosamine + Orthophosphate (R00660, EC 2.5.1.7). Catalysed by UDP-N-acetylglucosamine 1-carboxyvinyltransferase: murA (PQ469_08560).
